One subsystem of JB_bin_30_pep (JianfengLiu1/Biohydrogen_GEMs_iMeta), a genome-scale metabolic model of an organism or community that the file does not name: 10 reactions and 13 genes.
The model file names no subsystems; reactions are grouped by the subsystem or pathway that their identifiers have in BiGG, VMH, KEGG or MetaCyc, so a group may be only a fragment of its pathway.

reaction | equation | compartment | EC | gene rule | PMID
3-sulfino-alanine transaminase (irreversible) | 3-Sulfino-L-alanine + 2-Oxoglutarate + H+ <-> 3-Sulfinopyruvate + L-Glutamate | cytosol | 2.6.1.1 | - | -
Adenylyl-sulfate kinase | Adenosine 5'-phosphosulfate + ATP -> ADP + H+ + 3'-Phosphoadenylyl sulfate | cytosol | 2.7.1.25 | JB_bin_30_GM001366 | -
Phosphoadenylyl-sulfate reductase (thioredoxin) | 3'-Phosphoadenylyl sulfate + Reduced thioredoxin -> 2 H+ + Adenosine 3',5'-bisphosphate + Sulfite + Oxidized thioredoxin | cytosol | 1.8.4.8 | JB_bin_30_GM000744 | -
3',5'-bisphosphate nucleotidase | H2O + Adenosine 3',5'-bisphosphate -> AMP + Phosphate | cytosol | 3.1.3.7, 3.1.3.97 | JB_bin_30_GM000392 | -
Sulfite reductase (NADPH2) | 5 H+ + 3 Nicotinamide adenine dinucleotide phosphate - reduced + Sulfite -> 3 H2O + Hydrogen sulfide + 3 Nicotinamide adenine dinucleotide phosphate | cytosol | 1.8.1.2 | JB_bin_30_GM000586 or JB_bin_30_GM001034 | -
Cysteine synthase | O-Acetyl-L-serine + Hydrogen sulfide -> Acetate + L-Cysteine + H+ | cytosol | 2.5.1.47, 2.5.1.65 | JB_bin_30_GM000587 or JB_bin_30_GM001262 | -
Cysteine Desulfhydrase | L-Cysteine + H2O -> Hydrogen sulfide + Ammonium + Pyruvate | cytosol | 4.4.1.1, 4.4.1.28, 4.4.1.8 | JB_bin_30_GM001669 | -
Alanyl aminopeptidase (cys-gly) | Cys Gly + H2O -> L-Cysteine + Glycine | cytosol | 3.4.11.1, 3.4.11.2, 3.4.11.23, 3.4.13.-, 3.4.13.18 | JB_bin_30_GM000352 or JB_bin_30_GM000803 or (JB_bin_30_GM000352 and JB_bin_30_GM001634) | -
ASPA2 | 3-Sulfino-L-alanine + 2-Oxoglutarate + H+ -> 3-Sulfinopyruvate + L-Glutamate | cytosol | - | JB_bin_30_GM000934 | -
Serine O-acetyltransferase | Acetyl-CoA + L-Serine <-> O-Acetyl-L-serine + Coenzyme A | cytosol | 2.3.1.30 | JB_bin_30_GM000760 | -

Subsystem: Cysteine Metabolism